# Nicotinate and nicotinamide metabolism - Mycoplasmopsis fermentans PG18
KEGG pathway mfp00760
Organism: Mycoplasmopsis fermentans PG18 (Prokaryotes > Bacteria > Mycoplasmatota > Mycoplasmopsis)
Genes are placed on KEGG's reference pathway by orthology. The organism may not use every step.
Class: Metabolism > Metabolism of cofactors and vitamins

Reactions
* Nicotinate D-ribonucleotide <=> Deamino-NAD+. ATP + Nicotinate D-ribonucleotide <=> Diphosphate + Deamino-NAD+ (R03005, EC 2.7.7.18). Catalysed by nicotinate-nucleotide adenylyltransferase: MBIO_0214.
* Deamino-NAD+ => NAD+. ATP + Deamino-NAD+ + Ammonia <=> AMP + Diphosphate + NAD+ (R00189, EC 6.3.1.5). Catalysed by NAD+ synthase: MBIO_0667.
* Nicotinate D-ribonucleotide <=> Nicotinate. Nicotinate D-ribonucleotide + Diphosphate + ADP + Orthophosphate <=> Nicotinate + 5-Phospho-alpha-D-ribose 1-diphosphate + ATP + H2O + H+ (R01724, EC 6.3.4.21). Catalysed by nicotinate phosphoribosyltransferase: MBIO_0042.
* Nicotinate D-ribonucleoside <=> Nicotinate. Nicotinate D-ribonucleoside + Orthophosphate <=> Nicotinate + alpha-D-Ribose 1-phosphate + H+ (R02295, EC 2.4.2.1). Catalysed by purine-nucleoside phosphorylase: MBIO_0421, MBIO_0773.
* Nicotinamide D-ribonucleotide <=> NAD+. ATP + Nicotinamide D-ribonucleotide <=> Diphosphate + NAD+ (R00137, EC 2.7.7.18). Catalysed by nicotinate-nucleotide adenylyltransferase: MBIO_0214.
* NAD+ => Nicotinamide. NAD+ + Histone N6-acetyl-L-lysine + H2O <=> Nicotinamide + Histone-L-lysine + O-Acetyl-ADP-ribose + H+ (R10633, EC 2.3.1.286). Catalysed by NAD-dependent protein deacetylase/lipoamidase: MBIO_0724.
* NAD+ => Nicotinamide. NAD+ + Protein N6-acetyl-L-lysine + H2O <=> Nicotinamide + Protein lysine + O-Acetyl-ADP-ribose + H+ (R10634, EC 2.3.1.286). Catalysed by NAD-dependent protein deacetylase/lipoamidase: MBIO_0724.
* Nicotinamide-beta-riboside <=> Nicotinamide. Nicotinamide-beta-riboside + Orthophosphate <=> Nicotinamide + alpha-D-Ribose 1-phosphate (R02294, EC 2.4.2.1). Catalysed by purine-nucleoside phosphorylase: MBIO_0421, MBIO_0773.
